One subsystem of AGORA2 Streptococcus agalactiae GB00543, a genome-scale metabolic model of Streptococcus agalactiae GB00543, version 2.01: 5 reactions and 5 genes.

reaction | equation | compartment | EC | gene rule | PMID
L-Glutamate 5-Semialdehyde Dehydratase (Spontaneous) | L-Glutamate 5-semialdehyde -> 1-Pyrroline-5-carboxylate + H2O + H+ | cytosol | - | - | -
Glycine Amidinotransferase, Cytosolic | L-arginine + Glycine <-> guanidinoacetic acid + Ornithine | cytosol | 2.1.4.1 | fsa [WP_000873297.1] or SAG0326_RS120120 or SAG0326_RS119050 | -
ornithine carbamoyltransferase | Carbamoyl phosphate + Ornithine <-> L-citrulline + H+ + phosphate | cytosol | 2.1.3.3 | 1154917.3.1399_21.peg or 1154917.3.1438_21.peg | -
Ornithine Decarboxylase | H+ + Ornithine -> CO2 + Putrescine | cytosol | 4.1.1.17 | - | -
Spermidine Synthase | S-Adenosylmethioninamine + Putrescine -> 5-Methylthioadenosine + H+ + Spermidine | cytosol | 2.5.1.16 | - | -

Genes: fsa, SAG0326_RS120120, SAG0326_RS119050, 1154917.3.1399_21.peg, 1154917.3.1438_21.peg

Subsystem: Urea cycle